One subsystem of Generic genome-scale metabolic model of Homo sapiens (QuantitativeBiology/ai-hackathon-humangem), a genome-scale metabolic model of Homo sapiens: 170 reactions and 180 genes (part 1 of 2).

reaction | equation | compartment | EC | gene rule | PMID
gamma-glutamyltransferase (leukotriene C4) | H+ + leukotriene C4 → 5-L-gamma-glutamyl + LTD4 | extracellular | 2.3.2.2 | GGT5 or GGT1 or GGTLC2 or GGT7 or GGTLC1 or GGT6 | 6122208
membrane dipeptidase (LTD4) | H2O + LTD4 → glycine + leukotriene E4 | extracellular | 3.4.13.19 | DPEP1 or DPEP2 | 3563417, 6293969
N-acetyl-LTE4 to leukotriene E4 conversion | CoA + H+ + N-acetyl-LTE4 ⇌ acetyl-CoA + leukotriene E4 | cytosol | 2.3.1.- | LPCAT2 or NAT14 or SH3GLB1 or ZDHHC8 or NAA10 or ZDHHC15 or ZDHHC2 or NAT9 or NAA40 or LPCAT3 or NAA60 or MBOAT7 or PLAAT2 or ZDHHC4 or ESCO1 or LPCAT1 or ZDHHC7 or ZDHHC5 or ZDHHC1 or ZDHHC12 or ZDHHC3 or NAT16 or ESCO2 or LCLAT1 or ZDHHC14 or ZDHHC21 or ZDHHC13 or MBOAT4 or SATL1 or ZDHHC9 or ZDHHC11 or ZDHHC11B | 9870464, 9755286, 10833489, 9526099
leukotriene E4 to 11-trans-LTE4 conversion | H+ + leukotriene E4 → 11-trans-LTE4 | cytosol | - | - | -
N-acetyl-LTE4 to leukotriene E4 conversion | CoA + H+ + N-acetyl-LTE4 ⇌ acetyl-CoA + leukotriene E4 | nucleus | 2.3.1.- | ZDHHC6 or LPCAT2 or NAT14 or SH3GLB1 or ZDHHC8 or NAA10 or PORCN or ZDHHC15 or PLA2G15 or ZDHHC2 or NAA60 or PLAAT2 or ESCO1 or MBOAT2 or NAT8 or LPCAT1 or ZDHHC7 or ZDHHC1 or ZDHHC3 or ZDHHC19 or NAT16 or MBOAT1 or ZDHHC24 or ZDHHC14 or ZDHHC21 or ZDHHC13 or ZDHHC22 or SATL1 or ZDHHC17 or ZDHHC9 or ZDHHC11 or ZDHHC11B or NAA80 | 9870464, 9755286, 10833489, 9526099
arachidonate 12-lipoxygenase (5,6-epoxytetraene) | 5,6-epoxytetraene + H2O + NADP+ ⇌ H+ + leukotriene A4 + NADPH + O2 | cytosol | 1.13.11.31, 1.13.11.34 | ALOX5 or ALOX12 | 10224163, 9870464, 11323741
(7E,9E,11Z,14Z)-(5S,6S)-5,6-Epoxyicosa-7,9,11,14-tetraenoate hydrolase | H2O + leukotriene A4 → leukotriene B4 | cytosol | 3.3.2.6, 3.4.11.6 | LTA4H or RNPEP | 6490615, 2995393
carbonyl reductase (NADPH) (leukotriene B4) | leukotriene B4 + NAD+ → 12-keto-LTB4 + H+ + NADH | cytosol | 1.1.1.184 | DHRS4 or CBR1 or CBR3 | 9862787, 11368003, 9799565
leukotriene-B4 20-monooxygenase (12-keto-LTB4) | 12-keto-LTB4 + H+ + NADPH + O2 → 12-oxo-20-hydroxy-LTB4 + H2O + NADP+ | cytosol | 1.14.14.94 | CYP4F11 or CYP4F22 or CYP4F2 or CYP4F8 or CYP4F3 | 9799565, 9862787, 11368003
leukotriene-B4 20-monooxygenase (12-oxo-20-hydroxy-LTB4) | 12-oxo-20-hydroxy-LTB4 + H+ + NADPH + O2 → 12-oxo-20-dihydroxy-LTB4 + H2O + NADP+ | cytosol | 1.14.14.94 | CYP4F11 or CYP4F22 or CYP4F2 or CYP4F8 or CYP4F3 | 9799565, 9862787, 11368003
leukotriene-B4 20-monooxygenase (12-oxo-20-dihydroxy-LTB4) | 12-oxo-20-dihydroxy-LTB4 + H+ + NADPH + O2 → 12-oxo-20-trihydroxy-LTB4 + H2O + NADP+ | cytosol | 1.14.14.94 | CYP4F11 or CYP4F22 or CYP4F2 or CYP4F8 or CYP4F3 | 9799565, 9862787, 11368003
12-oxo-20-carboxy-LTB4 hydrolysis | 12-oxo-20-carboxy-LTB4 + H+ + H2O ⇌ 12-oxo-20-trihydroxy-LTB4 | cytosol | - | - | 9799565, 9862787, 11368003
12,20-dioxo-LTB4 hydrolysis | 12,20-dioxo-LTB4 + H2O ⇌ 12-oxo-20-dihydroxy-LTB4 | cytosol | - | - | 9799565, 9862787, 11368003
glutathione transferase (12-keto-LTB4) | 12-keto-LTB4 + GSH ⇌ 12-oxo-c-LTB3 | cytosol | 2.5.1.18 | MGST1 or GSTO2 or GSTP1 or MGST2 or GSTZ1 or GSTT2B or GSTM1 or GSTM5 or GSTM3 or MGST3 or GSTO1 or HPGDS or GSTM4 or GSTA4 or GSTA3 or GSTA5 or GSTK1 or GSTM2 or GSTA1 or GSTA2 | 8244977
carbonyl reductase (NADPH) (10,11-dihydro-12R-hydroxy-LTC4) | 10,11-dihydro-12R-hydroxy-LTC4 + NADP+ ⇌ 12-oxo-c-LTB3 + H+ + NADPH | cytosol | 1.1.1.184 | DHRS4 or CBR1 or CBR3 | 8244977
12-keto-LTB4 reduction | 12-keto-LTB4 + H+ + NADH → 10,11-dihydro-12-oxo-LTB4 + NAD+ | cytosol | 1.3.1.- | PTGR1 or HSD17B12 or TECRL | 9862787, 8244977
carbonyl reductase (NADPH) (10,11-dihydro-12-oxo-LTB4) | 10,11-dihydro-12-oxo-LTB4 + H+ + NADPH → 10,11-dihydro-LTB4 + NADP+ | cytosol | 1.1.1.184 | DHRS4 or CBR1 or CBR3 | 9862787, 8244977
leukotriene-B4 20-monooxygenase (10,11-dihydro-LTB4) | 10,11-dihydro-LTB4 + H+ + NADPH + O2 → 20-OH-10,11-dihydro-LTB4 + H2O + NADP+ | cytosol | 1.14.14.94 | CYP4F11 or CYP4F22 or CYP4F2 or CYP4F8 or CYP4F3 | 9862787, 8244977
leukotriene-B4 20-monooxygenase (20-OH-10,11-dihydro-LTB4) | 20-OH-10,11-dihydro-LTB4 + H+ + NADPH + O2 → 10,11-dihydro-20-dihydroxy-LTB4 + H2O + NADP+ | cytosol | 1.14.14.94 | CYP4F11 or CYP4F22 or CYP4F2 or CYP4F8 or CYP4F3 | 9862787, 8244977
leukotriene-B4 20-monooxygenase (10,11-dihydro-20-dihydroxy-LTB4) | 10,11-dihydro-20-dihydroxy-LTB4 + H+ + NADPH + O2 → 10,11-dihydro-20-trihydroxy-LTB4 + H2O + NADP+ | cytosol | 1.14.14.94 | CYP4F11 or CYP4F22 or CYP4F2 or CYP4F8 or CYP4F3 | 9862787, 8244977
10,11-dihydro-20-trihydroxy-LTB4 to 20-COOH-10,11-dihydro-LTB4 conversion | 10,11-dihydro-20-trihydroxy-LTB4 ⇌ 20-COOH-10,11-dihydro-LTB4 + H+ + H2O | cytosol | - | - | -
carbonyl reductase (NADPH) (20-COOH-10,11-dihydro-LTB4) | 20-COOH-10,11-dihydro-LTB4 + NADP+ → 20-COOH-LTB4 + H+ + NADPH | cytosol | 1.1.1.184 | DHRS4 or CBR1 or CBR3 | 9862787, 8847485
aldehyde dehydrogenase (NAD(+)) (20-COOH-LTB4) | 20-COOH-LTB4 + 2 H+ + NADH ⇌ 20-oxo-LTB4 + H2O + NAD+ | cytosol | 1.2.1.3 | ALDH3A2 or ALDH2 or ALDH1B1 or ALDH9A1 or ALDH7A1 | 9799565, 9862787, 11368003
alcohol dehydrogenase (20-OH-LTB4) | 20-OH-LTB4 + NAD+ ⇌ 20-oxo-LTB4 + H+ + NADH | cytosol | 1.1.1.1 | ADHFE1 or ADH6 or ADH1A or ADH7 or ADH5 or ADH4 or ADH1C | 9862787, 11368003, 9799565
long-chain-fatty-acid-CoA ligase (20-COOH-LTB4) | 20-COOH-LTB4 + ATP + CoA → 20-CoA-20-oxo-LTB4 + AMP + PPi | cytosol | 6.2.1.3 | ACSL4 or ACSBG1 or ACSL3 or ACSBG2 or SLC27A2 or ACSL1 or ACSL6 or ACSL5 | 9784915
long-chain-fatty-acid-CoA ligase (10,11-dihydro-LTB4) | 10,11-dihydro-LTB4 + ATP + CoA → 10,11-dihydro-LTB4-CoA + AMP + PPi | cytosol | 6.2.1.3 | ACSL4 or ACSBG1 or ACSL3 or ACSBG2 or SLC27A2 or ACSL1 or ACSL6 or ACSL5 | 9784915
10,11-dihydro-12-epi-LTB4 to 10,11-dihydro-LTB4 conversion | 10,11-dihydro-12-epi-LTB4 ⇌ 10,11-dihydro-LTB4 | cytosol | - | - | 9862787, 8244977
carbonyl reductase (NADPH) (10,11-dihydro-12-epi-LTB4) | 10,11-dihydro-12-epi-LTB4 + NADP+ ⇌ 10,11-dihydro-12-oxo-LTB4 + H+ + NADPH | cytosol | 1.1.1.184 | DHRS4 or CBR1 or CBR3 | -
cytochrome P450 (leukotriene B4) | H+ + leukotriene B4 + NADPH + O2 → 20-OH-LTB4 + H2O + NADP+ | cytosol | 1.14.14.94 | CYP4F11 or CYP4F22 or CYP4F2 or CYP4F8 or CYP4F3 | -
cytochrome P450 (20-OH-LTB4) | 20-OH-LTB4 + H+ + NADPH + O2 → 20-dihydroxy-LTB4 + H2O + NADP+ | cytosol | 1.14.14.94 | CYP4F11 or CYP4F22 or CYP4F2 or CYP4F8 or CYP4F3 | 9799565, 9862787, 11368003
leukotriene-B4 20-monooxygenase (20-dihydroxy-LTB4) | 20-dihydroxy-LTB4 + H+ + NADPH + O2 → 20-trihydroxy-LTB4 + H2O + NADP+ | cytosol | 1.14.14.94 | CYP4F11 or CYP4F22 or CYP4F2 or CYP4F8 or CYP4F3 | 9799565, 9862787, 11368003
leukotriene C4 synthase (GSH) | GSH + leukotriene A4 → leukotriene C4 | cytosol | 4.4.1.20 | LTC4S | 8052639, 7937884
leukotriene-C4 hydrolase | H2O + leukotriene C4 → glutamate + LTD4 | cytosol | 2.3.2.2 | GGT5 or GGT1 or GGTLC2 or GGT7 or GGT6 or GGTLC3 | 1968061
leukotriene A4 hydrolysis | H2O + leukotriene A4 → 12-epi-LTB4 | cytosol | - | - | -
arachidonate 12-lipoxygenase (leukotriene A4) | H+ + leukotriene A4 + NADPH + O2 → 5,6-epoxytetraene + H2O + NADP+ | nucleus | 1.13.11.31, 1.13.11.34 | ALOX5 or ALOX12 | 10224163, 9870464, 11323741
13,14-dihydro-15-oxo-lipoxin A4 oxidation | 13,14-dihydro-15-oxo-lipoxin A4 + NADP+ ⇌ 15-oxo-lipoxin A4 + H+ + NADPH | cytosol | 1.1.1.- | HSD3B7 or DHRS2 or HTATIP2 or MDH1B or RDH12 or CBR4 or CTBP1 or BDH2 or HSD11B1L or SDR9C7 or SDR16C5 or SDR42E2 or SDR42E1 or WWOX or AKR1C1 or ADH5 or AKR1B10 or HSD17B11 or AKR1C4 or HSD17B8 or AKR1B15 or RDH14 | 10837478
15-hydroxyprostaglandin dehydrogenase (15-oxo-lipoxin A4) | 15-oxo-lipoxin A4 + H+ + NADH ⇌ lipoxin A4 + NAD+ | cytosol | 1.1.1.141 | HPGD | -
15-hydroxyprostaglandin dehydrogenase (13,14-dihydro-15-oxo-lipoxin A4) | 13,14-dihydro-15-oxo-lipoxin A4 + H+ + NADPH ⇌ 13,14-dihydro-lipoxin A4 + NADP+ | cytosol | 1.1.1.141 | HPGD | -
carbonyl reductase (NADPH) (leukotriene B4) | leukotriene B4 + NAD+ → 12-keto-LTB4 + H+ + NADH | mitochondria | 1.1.1.184 | DHRS4 or CBR3 | 9862787, 11368003, 9799565
glutathione transferase (12-keto-LTB4) | 12-keto-LTB4 + GSH ⇌ 12-oxo-c-LTB3 | mitochondria | 2.5.1.18 | MGST1 or GSTO2 or GSTP1 or MGST2 or GSTZ1 or GSTT2B or GSTM1 or GSTM5 or GSTM3 or MGST3 or PTGES or GSTO1 or HPGDS or GSTM4 or GSTA4 or GSTA3 or GSTA5 or GSTK1 or GSTM2 or GSTA1 or GSTA2 | 8244977
carbonyl reductase (NADPH) (10,11-dihydro-12R-hydroxy-LTC4) | 10,11-dihydro-12R-hydroxy-LTC4 + NADP+ ⇌ 12-oxo-c-LTB3 + H+ + NADPH | mitochondria | 1.1.1.184 | DHRS4 or CBR1 or CBR3 | 8244977
12-keto-LTB4 reduction | 12-keto-LTB4 + H+ + NADH → 10,11-dihydro-12-oxo-LTB4 + NAD+ | mitochondria | 1.3.1.- | PTGR1 or HSD17B12 or TECRL | 9862787, 8244977
carbonyl reductase (NADPH) (10,11-dihydro-12-oxo-LTB4) | 10,11-dihydro-12-oxo-LTB4 + H+ + NADPH → 10,11-dihydro-LTB4 + NADP+ | mitochondria | 1.1.1.184 | DHRS4 or CBR1 or CBR3 | 9862787, 8244977
long-chain-fatty-acid-CoA ligase (10,11-dihydro-LTB4) | 10,11-dihydro-LTB4 + ATP + CoA → 10,11-dihydro-LTB4-CoA + AMP + PPi | mitochondria | 6.2.1.3 | ACSL4 or ACSBG1 or ACSL3 or ACSBG2 or SLC27A2 or ACSL1 or ACSL6 or ACSL5 | 9784915
acyl-CoA oxidase (10,11-dihydro-LTB4-CoA) | 10,11-dihydro-LTB4-CoA + O2 → 5(S),12(R)-dihydroxy-eicosa-2,8-trans-6,14-cis-tetraenoyl-CoA + H2O2 | mitochondria | 1.3.3.6 | ACADVL or ACADL or ACAD9 | 11368003, 9862787
hydroxyacyl-CoA dehydrogenase trifunctional multienzyme complex | 5(S),12(R)-dihydroxy-eicosa-2,8-trans-6,14-cis-tetraenoyl-CoA + H2O → 3(S),5(S),12(R)-trihydroxy-eicosa-8-trans-6,14-cis-trienoyl-CoA | mitochondria | 4.2.1.17 | HADHA | 11368003, 9862787
3-hydroxyacyl-CoA dehydrogenase | 3(S),5(S),12(R)-trihydroxy-eicosa-8-trans-6,14-cis-trienoyl-CoA + NAD+ → 3-oxo-5(S),12(R)-dihydroxy-eicosa-8-trans-6,14-cis-trienoyl-CoA + H+ + NADH | mitochondria | 1.1.1.35, 1.1.1.211 | HSD17B10 and HADHA and HADH | 11368003, 9862787
acetyl-CoA C-acyltransferase | 3-oxo-5(S),12(R)-dihydroxy-eicosa-8-trans-6,14-cis-trienoyl-CoA + CoA → 3(S),10(R)-OH-octadeca-6-trans-4,12-cis-trienoyl-CoA + acetyl-CoA | mitochondria | 2.3.1.16, 1.1.1.211 | HADHA and HADHB and ACAA2 | 9862787, 11368003
palmitoyl-CoA hydrolase (3(S),10(R)-OH-octadeca-6-trans-4,12-cis-trienoyl-CoA) | 3(S),10(R)-OH-octadeca-6-trans-4,12-cis-trienoyl-CoA + H2O → 3(S),10(R)-OH-octadeca-6-trans-4,12-cis-trienoate + CoA + H+ | mitochondria | 3.1.2.2 | ACOT7 or ACOT2 or BAAT or ACOT4 or ACOT1 or ACOT6 | 11673457
carbonyl reductase (NADPH) (10,11-dihydro-12-epi-LTB4) | 10,11-dihydro-12-epi-LTB4 + NADP+ ⇌ 10,11-dihydro-12-oxo-LTB4 + H+ + NADPH | mitochondria | 1.1.1.184 | DHRS4 or CBR1 or CBR3 | -
carbonyl reductase (NADPH) (leukotriene B4) | leukotriene B4 + NADP+ → 12-keto-LTB4 + H+ + NADPH | mitochondria | 1.1.1.184 | DHRS4 or CBR1 or CBR3 | 7929234, 1326548
carbonyl reductase (NADPH) (leukotriene B4) | leukotriene B4 + NAD+ → 12-keto-LTB4 + H+ + NADH | endoplasmic reticulum | 1.1.1.184 | DHRS4 or CBR3 | 9862787, 11368003, 9799565
leukotriene-B4 20-monooxygenase (12-keto-LTB4) | 12-keto-LTB4 + H+ + NADPH + O2 → 12-oxo-20-hydroxy-LTB4 + H2O + NADP+ | endoplasmic reticulum | 1.14.14.94 | CYP4F11 or CYP4F22 or CYP4F2 or CYP4F8 or CYP4F3 | 9799565, 9862787, 11368003
leukotriene-B4 20-monooxygenase (12-oxo-20-hydroxy-LTB4) | 12-oxo-20-hydroxy-LTB4 + H+ + NADPH + O2 → 12-oxo-20-dihydroxy-LTB4 + H2O + NADP+ | endoplasmic reticulum | 1.14.14.94 | CYP4F11 or CYP4F22 or CYP4F2 or CYP4F8 or CYP4F3 | 9799565, 9862787, 11368003
leukotriene-B4 20-monooxygenase (12-oxo-20-dihydroxy-LTB4) | 12-oxo-20-dihydroxy-LTB4 + H+ + NADPH + O2 → 12-oxo-20-trihydroxy-LTB4 + H2O + NADP+ | endoplasmic reticulum | 1.14.14.94 | CYP4F11 or CYP4F22 or CYP4F2 or CYP4F8 or CYP4F3 | 9799565, 9862787, 11368003
12-oxo-20-carboxy-LTB4 hydrolysis | 12-oxo-20-carboxy-LTB4 + H+ + H2O ⇌ 12-oxo-20-trihydroxy-LTB4 | endoplasmic reticulum | - | - | 9799565, 9862787, 11368003
glutathione transferase (12-keto-LTB4) | 12-keto-LTB4 + GSH ⇌ 12-oxo-c-LTB3 | endoplasmic reticulum | 2.5.1.18 | MGST1 or GSTO2 or GSTP1 or MGST2 or GSTZ1 or GSTT2B or GSTM1 or GSTM5 or GSTM3 or MGST3 or PTGES or GSTO1 or HPGDS or GSTM4 or GSTA4 or GSTA3 or GSTA5 or GSTK1 or GSTM2 or GSTA1 or GSTA2 | 8244977
carbonyl reductase (NADPH) (leukotriene B4) | leukotriene B4 + NADP+ → 12-keto-LTB4 + H+ + NADPH | peroxisome | 1.1.1.184 | DHRS4 or CBR1 or CBR3 | 7929234, 1326548
glutathione transferase (12-keto-LTB4) | 12-keto-LTB4 + GSH ⇌ 12-oxo-c-LTB3 | peroxisome | 2.5.1.18 | MGST1 or GSTO2 or GSTP1 or MGST2 or GSTZ1 or GSTT2B or GSTM1 or GSTM5 or GSTM3 or MGST3 or PTGES or GSTO1 or HPGDS or GSTM4 or GSTA4 or GSTA3 or GSTA5 or GSTK1 or GSTM2 or GSTA1 or GSTA2 | 8244977
carbonyl reductase (NADPH) (10,11-dihydro-12R-hydroxy-LTC4) | 10,11-dihydro-12R-hydroxy-LTC4 + NADP+ ⇌ 12-oxo-c-LTB3 + H+ + NADPH | peroxisome | 1.1.1.184 | DHRS4 or CBR1 or CBR3 | 8244977
12-keto-LTB4 reduction | 12-keto-LTB4 + H+ + NADH → 10,11-dihydro-12-oxo-LTB4 + NAD+ | peroxisome | 1.3.1.- | PTGR1 or HSD17B12 or TECRL | 9862787, 8244977
carbonyl reductase (NADPH) (10,11-dihydro-12-oxo-LTB4) | 10,11-dihydro-12-oxo-LTB4 + H+ + NADPH → 10,11-dihydro-LTB4 + NADP+ | peroxisome | 1.1.1.184 | DHRS4 or CBR1 or CBR3 | 9862787, 8244977
long-chain-fatty-acid-CoA ligase (10,11-dihydro-LTB4) | 10,11-dihydro-LTB4 + ATP + CoA → 10,11-dihydro-LTB4-CoA + AMP + PPi | peroxisome | 6.2.1.3 | ACSL4 or ACSBG1 or ACSL3 or ACSBG2 or SLC27A2 or ACSL1 or ACSL6 or ACSL5 | 9784915
acyl-CoA oxidase (10,11-dihydro-LTB4-CoA) | 10,11-dihydro-LTB4-CoA + FAD → 5(S),12(R)-dihydroxy-eicosa-2,8-trans-6,14-cis-tetraenoyl-CoA + FADH2 | peroxisome | 1.3.3.6 | ACOX3 or ACOX1 | 11368003, 9862787
enoyl-CoA hydratase | 5(S),12(R)-dihydroxy-eicosa-2,8-trans-6,14-cis-tetraenoyl-CoA + H2O → 3(S),5(S),12(R)-trihydroxy-eicosa-8-trans-6,14-cis-trienoyl-CoA | peroxisome | 4.2.1.17 | HADHA and EHHADH and ECI1 and ECI2 | 11368003, 9862787
3-hydroxyacyl-CoA dehydrogenase | 3(S),5(S),12(R)-trihydroxy-eicosa-8-trans-6,14-cis-trienoyl-CoA + NAD+ → 3-oxo-5(S),12(R)-dihydroxy-eicosa-8-trans-6,14-cis-trienoyl-CoA + H+ + NADH | peroxisome | 1.1.1.35, 1.1.1.211 | ACAA1 and EHHADH and HSD17B4 | 11368003, 9862787
acetyl-CoA C-acyltransferase | 3-oxo-5(S),12(R)-dihydroxy-eicosa-8-trans-6,14-cis-trienoyl-CoA + CoA → 3(S),10(R)-OH-octadeca-6-trans-4,12-cis-trienoyl-CoA + acetyl-CoA | peroxisome | 2.3.1.16 | ACAA1 and MYO5B | 9862787, 11368003
palmitoyl-CoA hydrolase (3(S),10(R)-OH-octadeca-6-trans-4,12-cis-trienoyl-CoA) | 3(S),10(R)-OH-octadeca-6-trans-4,12-cis-trienoyl-CoA + H2O → 3(S),10(R)-OH-octadeca-6-trans-4,12-cis-trienoate + CoA + H+ | peroxisome | 3.1.2.2 | ACOT7 or ACOT2 or BAAT or ACOT4 or ACOT1 or ACOT6 | 11673457
carbonyl reductase (NADPH) (10,11-dihydro-12-epi-LTB4) | 10,11-dihydro-12-epi-LTB4 + NADP+ ⇌ 10,11-dihydro-12-oxo-LTB4 + H+ + NADPH | peroxisome | 1.1.1.184 | DHRS4 or CBR1 or CBR3 | -
carbonyl reductase (NADPH) (leukotriene B4) | leukotriene B4 + NAD+ → 12-keto-LTB4 + H+ + NADH | peroxisome | 1.1.1.184 | DHRS4 or CBR3 | 9862787, 11368003, 9799565
carbonyl reductase (NADPH) (12-oxo-10,11-dihydro-20-COOH-LTB4) | 12-oxo-10,11-dihydro-20-COOH-LTB4 + NADP+ ⇌ 12-oxo-20-carboxy-LTB4 + H+ + NADPH | cytosol | 1.1.1.184 | DHRS4 or CBR1 or CBR3 | 8244977, 9862787
carbonyl reductase (NADPH) (12-oxo-10,11-dihydro-20-COOH-LTB4) | 12-oxo-10,11-dihydro-20-COOH-LTB4 + NADP+ ⇌ 12-oxo-20-carboxy-LTB4 + H+ + NADPH | endoplasmic reticulum | 1.1.1.184 | DHRS4 or CBR1 or CBR3 | 8244977, 9862787
cytochrome P450 (leukotriene B4) | H+ + leukotriene B4 + NADPH + O2 → 20-OH-LTB4 + H2O + NADP+ | mitochondria | 1.14.14.94 | CYP4F11 or CYP4F22 or CYP4F2 or CYP4F8 or CYP4F3 | -
alcohol dehydrogenase (20-OH-LTB4) | 20-OH-LTB4 + NAD+ ⇌ 20-oxo-LTB4 + H+ + NADH | mitochondria | 1.1.1.1 | ADHFE1 or ADH6 or ADH1A or ADH7 or ADH5 or ADH4 or ADH1C | 9862787, 11368003, 9799565
aldehyde dehydrogenase (NAD(+)) (20-COOH-LTB4) | 20-COOH-LTB4 + 2 H+ + NADH ⇌ 20-oxo-LTB4 + H2O + NAD+ | mitochondria | 1.2.1.3 | ALDH3A2 or ALDH2 or ALDH1B1 or ALDH9A1 or ALDH7A1 | 9799565, 9862787, 11368003
cytochrome P450 (leukotriene B4) | H+ + leukotriene B4 + NADPH + O2 → 20-OH-LTB4 + H2O + NADP+ | endoplasmic reticulum | 1.14.14.94 | CYP4F11 or CYP4F22 or CYP4F2 or CYP4F8 or CYP4F3 | -
alcohol dehydrogenase (20-OH-LTB4) | 20-OH-LTB4 + NAD+ ⇌ 20-oxo-LTB4 + H+ + NADH | endoplasmic reticulum | 1.1.1.1 | ADH6 or ADH1A or ADH7 or ADH5 or ADH4 or ADH1C | 9862787, 11368003, 9799565
aldehyde dehydrogenase (NAD(+)) (20-COOH-LTB4) | 20-COOH-LTB4 + 2 H+ + NADH ⇌ 20-oxo-LTB4 + H2O + NAD+ | endoplasmic reticulum | 1.2.1.3 | ALDH3A2 or ALDH2 or ALDH1B1 or ALDH9A1 or ALDH7A1 | 9799565, 9862787, 11368003
20-dihydroxy-LTB4 to 20-oxo-LTB4 conversion | 20-dihydroxy-LTB4 ⇌ 20-oxo-LTB4 + H2O | endoplasmic reticulum | - | - | 9799565, 9862787, 11368003
cytochrome P450 (20-OH-LTB4) | 20-OH-LTB4 + H+ + NADPH + O2 → 20-dihydroxy-LTB4 + H2O + NADP+ | endoplasmic reticulum | 1.14.14.94 | CYP4F11 or CYP4F22 or CYP4F2 or CYP4F8 or CYP4F3 | 9799565, 9862787, 11368003
leukotriene-B4 20-monooxygenase (20-dihydroxy-LTB4) | 20-dihydroxy-LTB4 + H+ + NADPH + O2 → 20-trihydroxy-LTB4 + H2O + NADP+ | endoplasmic reticulum | 1.14.14.94 | CYP4F11 or CYP4F22 or CYP4F2 or CYP4F8 or CYP4F3 | 9799565, 9862787, 11368003
20-COOH-LTB4 hydrolysis | 20-COOH-LTB4 + H+ + H2O ⇌ 20-trihydroxy-LTB4 | endoplasmic reticulum | - | - | 9799565, 9862787, 11368003
carbonyl reductase (NADPH) (5-oxo-6-trans-LTB4) | 5-oxo-6-trans-LTB4 + H+ + NADPH ⇌ 6-trans-LTB4 + NADP+ | cytosol | 1.1.1.184 | DHRS4 or CBR1 or CBR3 | 9694844
carbonyl reductase (NADPH) (5-oxo-6-trans-LTB4) | 5-oxo-6-trans-LTB4 + H+ + NADPH ⇌ 6-trans-LTB4 + NADP+ | mitochondria | 1.1.1.184 | DHRS4 or CBR1 or CBR3 | 9694844
carbonyl reductase (NADPH) (5-oxo-6-trans-LTB4) | 5-oxo-6-trans-LTB4 + H+ + NADPH ⇌ 6-trans-LTB4 + NADP+ | peroxisome | 1.1.1.184 | DHRS4 or CBR1 or CBR3 | 9694844
cytochrome P450 (5-oxo-6-trans-LTB4) | 5-oxo-6-trans-LTB4 + H+ + NADPH ⇌ 6,7-dihydro-5-oxo-LTB4 + NADP+ | cytosol | - | CYP3A43 or CYP2D6 or CYP3A5 or CYP2E1 or CYP2J2 or CYP1B1 or CYP2C9 or CYP2C8 or CYP1A1 or CYP1A2 or CYP4B1 or CYP2U1 or CYP3A4 or CYP3A7 or CYP2S1 or CYP4F11 or CYP4Z1 or CYP4F12 or CYP2B6 or CYP2F1 or CYP2A13 or CYP2A7 or CYP2A6 | -
unspecific monooxygenase (6,7-dihydro-5-oxo-LTB4) | 6,7-dihydro-5-oxo-LTB4 + H+ + NADPH ⇌ 6,7-dihydro-LTB4 + NADP+ | cytosol | 1.14.14.1 | CYP3A43 or CYP2D6 or CYP3A5 or CYP2C18 or CYP2E1 or CYP2J2 or CYP1B1 or CYP2C9 or CYP2C8 or CYP1A1 or CYP1A2 or CYP4B1 or CYP2U1 or CYP3A4 or CYP3A7 or CYP2C19 or CYP2S1 or CYP4F11 or CYP4F8 or CYP2B6 or CYP2F1 or CYP2A13 or CYP2A7 or CYP2A6 | 9694844
long-chain-fatty-acid-CoA ligase (6,7-dihydro-5-oxo-LTB4) | 6,7-dihydro-5-oxo-LTB4 + ATP + CoA → 5-oxo-12(R)-hydroxy-eicosa-(8E,10E,14Z)-trienoyl-CoA + AMP + PPi | cytosol | 6.2.1.3 | ACSL4 or ACSBG1 or ACSL3 or ACSBG2 or SLC27A2 or ACSL1 or ACSL6 or ACSL5 | 9784915
cytochrome P450 (5-oxo-6-trans-LTB4) | 5-oxo-6-trans-LTB4 + H+ + NADPH ⇌ 6,7-dihydro-5-oxo-LTB4 + NADP+ | mitochondria | - | CYP3A43 or CYP2C18 or CYP2E1 or CYP2J2 or CYP1B1 or CYP2C9 or CYP2C8 or CYP1A1 or CYP1A2 or CYP4B1 or CYP2U1 or CYP3A4 or CYP3A7 or CYP2S1 or CYP4F11 or CYP4Z1 or CYP4F12 or CYP4F8 or CYP2B6 or CYP2F1 or CYP2A13 or CYP2A7 or CYP2A6 | -
unspecific monooxygenase (6,7-dihydro-5-oxo-LTB4) | 6,7-dihydro-5-oxo-LTB4 + H+ + NADPH ⇌ 6,7-dihydro-LTB4 + NADP+ | mitochondria | 1.14.14.1 | CYP3A43 or CYP3A5 or CYP2E1 or CYP2J2 or CYP1B1 or CYP2C9 or CYP2C8 or CYP1A1 or CYP1A2 or CYP4B1 or CYP2U1 or CYP3A4 or CYP3A7 or CYP2C19 or CYP2S1 or CYP4F11 or CYP4Z1 or CYP4F8 or CYP2F1 or CYP2A13 or CYP2A7 or CYP2A6 | 9694844

Subsystem: Leukotriene metabolism